Glycolysis / Gluconeogenesis in Turicibacter sanguinis
Subsystem of 154288.0 (lanl/friendlyNets), a genome-scale metabolic model of Turicibacter sanguinis. It holds 15 reactions and 23 genes.
The model file names no subsystems; reactions are grouped by the subsystem or pathway that their identifiers have in BiGG, VMH, KEGG or MetaCyc, so a group may be only a fragment of its pathway.

1. ATP:oxaloacetate carboxy-lyase (transphosphorylating;phosphoenolpyruvate-forming), EC 4.1.1.49
   Oxaloacetate + ATP → CO2 + Phosphoenolpyruvate + ADP  (cytosol)
   Genes: QJS18498.1

2. 2-phospho-D-glycerate hydro-lyase (phosphoenolpyruvate-forming), EC 4.2.1.11
   2-Phospho-D-glycerate ⇌ H2O + Phosphoenolpyruvate  (cytosol)
   Genes: QJS19010.1

3. Salicin 6-phosphate glucohydrolase, EC 3.2.1.86
   H2O + Salicin-6P → beta-D-Glucose 6-phosphate + Saligenin  (cytosol)
   Genes: QJS19178.1 or QJS18231.1 or QJS19079.1 or QJS18582.1 or QJS18154.1

4. beta-D-Glucose 6-phosphate ketol-isomerase, EC 5.3.1.9
   beta-D-Glucose 6-phosphate ⇌ D-fructose-6-phosphate  (cytosol)
   Genes: QJS17979.1

5. D-Glyceraldehyde-3-phosphate:NAD+ oxidoreductase(phosphorylating), EC 1.2.1.12, 1.2.1.59
   Glyceraldehyde3-phosphate + NAD + Phosphate ⇌ 1,3-Bisphospho-D-glycerate + NADH + H+  (cytosol)
   Genes: QJS18797.1

6. ATP:3-phospho-D-glycerate 1-phosphotransferase, EC 2.7.2.3
   ATP + 3-Phosphoglycerate ⇌ ADP + 1,3-Bisphospho-D-glycerate  (cytosol)
   Genes: QJS18799.1

7. (S)-Lactate:NAD+ oxidoreductase, EC 1.1.1.27
   NAD + L-Lactate ⇌ NADH + Pyruvate + H+  (cytosol)
   Genes: QJS19112.1 or QJS19667.1 or QJS19150.1

8. ATP:pyruvate 2-O-phosphotransferase, EC 2.7.1.40
   ATP + Pyruvate → ADP + Phosphoenolpyruvate + H+  (cytosol)
   Genes: QJS17963.1

9. D-glyceraldehyde-3-phosphate aldose-ketose-isomerase, EC 5.3.1.1
   Glyceraldehyde3-phosphate ⇌ Glycerone-phosphate  (cytosol)
   Genes: QJS18800.1 or QJS18026.1

10. Arbutin 6-phosphate glucohydrolase, EC 3.2.1.86
   H2O + Arbutin-6P → Quinol + beta-D-Glucose 6-phosphate  (cytosol)
   Genes: QJS19178.1 or QJS18231.1 or QJS19079.1 or QJS18582.1 or QJS18154.1

11. 2-Phospho-D-glycerate 2,3-phosphomutase, EC 5.4.2.1, 5.4.2.11, 5.4.2.12
   2-Phospho-D-glycerate ⇌ 3-Phosphoglycerate  (cytosol)
   Genes: QJS19009.1 or QJS18619.1

12. Ethanol:NAD+ oxidoreductase, EC 1.1.1.1, 1.1.1.71
   Ethanol + NAD ⇌ NADH + H+ + Acetaldehyde  (cytosol)
   Genes: QJS18429.1 or QJS19512.1

13. Acetaldehyde:NAD+ oxidoreductase, EC 1.2.1.3, 1.2.1.5
   H2O + NAD + Acetaldehyde → NADH + Acetate + 2 H+  (cytosol)
   Genes: QJS20311.1

14. alpha-D-Glucose 1-phosphate 1,6-phosphomutase, EC 5.4.2.2, 5.4.2.5
   Glucose-1-phosphate ⇌ D-glucose-6-phosphate  (cytosol)
   Genes: QJS19277.1

15. D-glucose 1-epimerase, EC 5.1.3.3
   D-Glucose ⇌ beta-D-Glucose  (cytosol)
   Genes: QJS19327.1

Genes: QJS18498.1, QJS17963.1, QJS19178.1, QJS18231.1, QJS19079.1, QJS18582.1, QJS18154.1, QJS18797.1, QJS20311.1, QJS17979.1, QJS19112.1, QJS19667.1, QJS19150.1, QJS18800.1, QJS18026.1, QJS18799.1, QJS19009.1, QJS18619.1, QJS18429.1, QJS19512.1, QJS19010.1, QJS19277.1, QJS19327.1